Reactions with no subsystem in Rickettsia prowazekii str. NMRC Madrid E
Subsystem of 1290427.3 (emmamglass/PATHGENN), a genome-scale metabolic model of Rickettsia prowazekii str. NMRC Madrid E. It holds 35 reactions and 46 genes.
The model names genes by KEGG entries, such as rpo:MA1_03760. These are probably homologs, not this organism's own genes.

- Selenomethionine + H2O + ATP ⇌ Se-Adenosylselenomethionine + Phosphate + PPi + H+ in the cytosol. Atp:L-Selenomethione S-Adenosyltransferase (EC 2.5.1.6), encoded by rpo:MA1_03760 or rpn:H374_2690.
- Citrate ⇌ Isocitrate in the cytosol. Aconitate Hydratase, Glyoxysome (EC 4.2.1.3), encoded by hyf:DTO96_101282 or rpr:RP799.
- tRNA with a 3' cytidine + CTP ⇌ tRNA with a 3' CC + PPi + H+ in the cytosol. CTP:tRNA cytidylyltransferase (EC 2.7.7.72), encoded by cob:COB47_0874.
- tRNA with a 3' CC + ATP ⇌ tRNA with a 3' CCA end + PPi + H+ in the cytosol. ATP:tRNA adenylyltransferase (EC 2.7.7.72), encoded by cob:COB47_0874.
- Adenosine 3-5-bisphosphate + H2O → AMP + Phosphate in the cytosol. 3'(2'),5'-BISPHOSPHATE-NUCLEOTIDASE-RXN (EC 3.1.3.7), encoded by dal:Dalk_2742 or rpr:RP297.
- Adenylylselenate + ATP ⇌ 3'-Phosphoadenylylselenate + ADP + H+ in the cytosol. ATP:adenylylsulfate 3'-phosphotransferase (EC 2.7.1.25), encoded by sno:Snov_3279 or pmob:HG718_01310 or brc:BCCGELA001_32535.
- NA 1986 + Pyrroloquinoline-quinone → PQQH2 + 2-Propyn-1-al in the cytosol. rxn03431 (EC 1.1.2.8), encoded by ptx:ABW99_14000.
- O2 + 4 Cytochrome c2+ + 4 H+ ⇌ 4 Cytochrome c3+ + 2 H2O in the cytosol. Cytochrome C Oxidase (EC 1.7.2.1, 1.9.3.1), encoded by rpo:MA1_00930 or rpr:RP405 or rpo:MA1_01970 or rhj:HZY79_01585 or tgr:Tgr7_3002.
- 2 H+ + 2 Reducedferredoxin ⇌ H2 + 2 Oxidizedferredoxin in the cytosol. (FeFe)-hydrogenase (EC 1.12.7.2, 1.12.99.-), encoded by atm:ANT_22050 or kpf:IX53_06785.
- 2 GTP ⇌ cdiGMP + 2 PPi + 2 H+ in the cytosol. Pled (EC 2.7.7.65), encoded by kst:KSMBR1_1896 or mev:Metev_1159 or rpr:RP237 or rpl:H375_3810.
- H2O + cdiGMP ⇌ 5'-Phosphoguanylyl(3'->5')guanosine + H+ in the cytosol. Phosphodiesterase (Misleading) (EC 3.1.4.52), encoded by keu:S101446_00590.
- tRNA uridine + C15812 + ATP ⇌ tRNA containing s2U + C15811 + PPi + AMP in the cytosol. [enzyme]-S-sulfanylcysteine:tRNA-uridine sulfurtransferase(ATP-hydrolysing) (EC 2.8.1.4), encoded by rpn:H374_7740.
- Monocarboxylic acid amide + H2O ⇌ Carboxylic acid + NH3 in the cytosol. Monocarboxylic acid amide amidohydrolase (EC 3.5.1.4), encoded by vei:Veis_0353 or lagg:B0E33_10030.
- Dihydrolipoamide + NAD ⇌ NADH + H+ + Lipoamide in the cytosol. Dihydrolipoamide Dehydrogenase (EC 1.8.1.4), encoded by rpr:RP805 or rpo:MA1_02235.
- Lipoamide + Pyruvate + H+ → S-Acetyldihydrolipoamide + CO2 in the cytosol. PYRUVATEDECARB-RXN (EC 1.2.4.1), encoded by rpn:H374_8280 or rpr:RP261 or rpr:RP262.
- 3-Methyl-2-oxobutanoate + H+ + Lipoamide → S-(2-Methylpropionyl)-dihydrolipoamide + CO2 in the cytosol. 3-Methyl-2-Oxobutanoate:Lipoamide Oxidoreductase(Decarboxylating And Acceptor-2-Methylpropanoylating) (EC 1.2.4.4), encoded by sta:STHERM_c19760.
- 2-Oxo-3-methylvalerate + H+ + Lipoamide ⇌ S-(2-Methylbutanoyl)-dihydrolipoamide + CO2 in the cytosol. 2-oxoisovalerate dehydrogenase, putative / 3-methyl-2-oxobutanoate dehydrogenase, putative / branched-chain alpha-keto acid dehydrogenase E1 alpha subunit, putative (EC 1.2.4.4), encoded by sta:STHERM_c19760.
- D-Glucuronyl-N-acetyl-1,3-beta-D-galactosaminylproteoglycan + UDP-N-acetyl-D-galactosamine ⇌ N-Acetyl-beta-D-galactosaminyl-1,4-beta-D-glucuronyl-N-acetyl-1,3- beta-D-galactosaminylproteoglycan + UDP in the cytosol. Udp-N-Acetyl-D-Galactosamine:D-Glucuronyl-N-Acetyl-1,3-Beta-D-Galactosaminylproteoglycan Beta-1,4-N-Acetylgalactosaminyltransferase (EC 2.4.1.175), encoded by this:HZT40_01820 or this:HZT40_01845.
- Base Q + tRNA guanine ⇌ tRNA queuine + Guanine in the cytosol. tRNA-guanine:queuine tRNA-ribosyltransferase (EC 2.4.2.29), encoded by rpr:RP721 or psf:PSE_3210.
- N-Acetylmuramoyl-Ala + H2O ⇌ N-Acetyl-D-muramoate + L-Alanine in the cytosol. N-Acetylmuramoyl-Ala amidohydrolase (EC 3.5.1.28), encoded by lali:LA20249_03275.
- NAD + 4-(Phosphonooxy)-threonine → NADH + CO2 + 3-Amino-2-oxopropyl phosphate in the cytosol. 4-(phosphonooxy)threonine:NAD oxidoreductase (EC 1.1.1.262), encoded by rhj:HZY79_12550.
- N-Acetyl-beta-D-glucosamine + ATP ⇌ 2-acetamido-2-deoxy-1-O-phosphonato-alpha-D-glucopyranose + ADP + H+ in the cytosol. ATP:N-acetyl-D-glucosamine 1-phosphotransferase (EC 2.7.1.162), encoded by banc:PU02_0480.
- H2O + NAD + UDP-glucose → NADH + 4 H+ + UDPglucuronate in the cytosol. Udp Glucose Nad 6 Oxidoreductase, encoded by rpr:RP779.
- N-Acetyl-beta-D-galactosaminyl-(1->4)-beta-D- glucuronosylproteoglycan + UDPglucuronate ⇌ beta-D-Glucuronosyl-(1->3)-N-acetyl-beta-D-galactosaminyl-(1->4)- beta-D-glucuronosylproteoglycan + UDP in the cytosol. Alpha-D-Glucuronate:N-Acetyl-Beta-D-Galactosaminyl-(1->4)-Beta-D-Glucuronosyl-Proteoglycan 3-Beta-Glucuronosyltransferase (EC 2.4.1.226), encoded by this:HZT40_01820 or this:HZT40_01845.
- Plastoquinol-9 + 2 Oxidized plastocyanin ⇌ Plastoquinone A + 2 Reduced plastocyanin + 2 H+ in the cytosol. Plastoquinol:oxidized-plastocyanin oxidoreductase (EC 1.10.9.1), encoded by syne:Syn6312_0287.
- Plastoquinol-1 + 2 Oxidized plastocyanin ⇌ Plastoquinone-1 + 2 H+ + 2 Reduced plastocyanin in the cytosol. Plastoquinol:oxidized-plastocyanin oxidoreductase (EC 1.10.9.1), encoded by syne:Syn6312_0287.
- Vitamin K + NADH + H+ ⇌ Reduced Vitamin K + NAD in the cytosol. NADH:(quinone-acceptor) oxidoreductase (EC 1.6.5.2), encoded by dat:HRM2_16600.
- [Protein]-L-serine + UDP-N-acetylglucosamine ⇌ [Protein]-3-O-(N-acetyl-D-glucosaminyl)-L-serine + UDP in the cytosol. UDP-N-acetyl-D-glucosamine:protein-O-beta-N-acetyl-D-glucosaminyl transferase (EC 2.4.1.255), encoded by puf:UFO1_2904.
- 2 S + Protein N6-(octanoyl)lysine + S-Adenosyl-L-methionine ⇌ Protein N6-(lipoyl)lysine + L-Methionine + H+ + 5'-Deoxyadenosine in the cytosol. Protein N6 Octanoyl Lysine Sulfur Sulfurtransferase, encoded by rpr:RP742.
- Cyanoglycoside + H2O ⇌ Cyanohydrin + D-Glucose in the cytosol. Cyanoglycoside glucohydrolase (EC 3.2.1.21), encoded by rpr:RP706.
- Acyl-[acyl-carrier protein] + NADP ⇌ trans-2,3-Dehydroacyl-[acyl-carrier protein] + NADPH + H+ in the cytosol. 1.3.1.10-RXN (EC 1.3.1.104, 1.3.1.39), encoded by rpr:RP365.
- 0.4 Protein biosynthesis + 0.15 RNA transcription + 0.05 DNA replication + 0.05 Lipid + 0.2 Cofactor Pool + 20 H2O + 20 ATP → Biomass + 20 ADP + 20 Phosphate in the cytosol. Biomass Reaction, no gene assigned.
- 2 H2O + Pyruvate + Oxaloacetate + H+ → 3 O2 + Pimelate in the cytosol. Lumped reaction for synthesis of pime, no gene assigned.
- 4 H2O + 2 O2 + 4 Mn2+ → 8 H+ + 4 Manganese(IV) oxide in the cytosol. rxn46745_c (EC 1.16.3.3), no gene assigned.
- H2O + NADP + 6 H+ + alpha-Tolualdehyde → NADPH + octanoate in the cytosol. Aldehyde Dehydrogenase [Nad(P)+] (EC 1.2.1.5), no gene assigned.

Genes: rpo:MA1_03760, rpn:H374_2690, hyf:DTO96_101282, rpr:RP799, cob:COB47_0874, dal:Dalk_2742, rpr:RP297, sno:Snov_3279, pmob:HG718_01310, brc:BCCGELA001_32535, ptx:ABW99_14000, rpo:MA1_00930, rpr:RP405, rpo:MA1_01970, rhj:HZY79_01585, tgr:Tgr7_3002, rpn:H374_8280, rpr:RP261, rpr:RP262, atm:ANT_22050, kpf:IX53_06785, kst:KSMBR1_1896, mev:Metev_1159, rpr:RP237, rpl:H375_3810, rpn:H374_7740, vei:Veis_0353, lagg:B0E33_10030, rpr:RP805, rpo:MA1_02235, keu:S101446_00590, sta:STHERM_c19760, this:HZT40_01820, this:HZT40_01845, rpr:RP721, psf:PSE_3210, lali:LA20249_03275, rhj:HZY79_12550, banc:PU02_0480, rpr:RP779, syne:Syn6312_0287, dat:HRM2_16600, puf:UFO1_2904, rpr:RP742, rpr:RP706, rpr:RP365